One subsystem of AGORA2 Streptococcus agalactiae CCUG 24810, a genome-scale metabolic model of Streptococcus agalactiae CCUG 24810, version 2.01: 11 reactions and 15 genes.

1. 3-deoxy-D-arabino-heptulosonate 7-phosphate synthetase, EC 4.1.2.15
   D-Erythrose 4-phosphate + H2O + Phosphoenolpyruvate → 2-Dehydro-3-deoxy-D-arabino-heptonate 7-phosphate + phosphate  (cytosol)
   Genes: unknown gene and SAG0052_RS120195 and unknown gene

2. 3-dehydroquinate synthase, EC 4.2.3.4
   2-Dehydro-3-deoxy-D-arabino-heptonate 7-phosphate → 3-Dehydroquinate + phosphate  (cytosol)
   Genes: SAG0052_RS116740 or WP_001195725.1

3. 3-dehydroquinate dehydratase, irreversible, EC 4.2.1.10
   3-Dehydroquinate → 3-Dehydroshikimate + H2O  (cytosol)
   Genes: SAG0052_RS116735

4. shikimate dehydrogenase, EC 1.1.1.25
   3-Dehydroshikimate + H+ + NADPH ⇌ NADP+ + Shikimate  (cytosol)
   Genes: SAG0052_RS120225 or WP_001086864.1

5. shikimate kinase, EC 2.7.1.71
   ATP + Shikimate → ADP + H+ + Shikimate 5-phosphate  (cytosol)
   Genes: 1154808.3.1442_1.peg

6. 3-phosphoshikimate 1-carboxyvinyltransferase, EC 2.5.1.19
   Phosphoenolpyruvate + Shikimate 5-phosphate ⇌ 5-O-(1-Carboxyvinyl)-3-phosphoshikimate + phosphate  (cytosol)
   Genes: 1154808.3.1441_6.peg

7. chorismate synthase, EC 4.2.3.5
   5-O-(1-Carboxyvinyl)-3-phosphoshikimate → chorismate + phosphate  (cytosol)
   Genes: 1154808.3.1078_9.peg

8. chorismate mutase, EC 5.4.99.5
   chorismate → Prephenate  (cytosol)
   Genes: 1154808.3.1329_10.peg or 1154808.3.538_10.peg

9. L-arogenate:2-oxoglutarate aminotransferase, EC 2.6.1.57
   L-Arogenate + Oxaloacetate ⇌ L-aspartate + Prephenate  (cytosol)
   Genes: 1154808.3.1343_21.peg or 1154808.3.1539_18.peg

10. Phenylalanine Transaminase, EC 2.6.1.1, 2.6.1.42, 2.6.1.5, 2.6.1.57, 2.6.1.58, 2.6.1.9
   2-Oxoglutarate + L-phenylalanine ⇌ L-glutamate + keto-phenylpyruvate  (cytosol)
   Genes: 1154808.3.1343_21.peg or 1154808.3.1539_18.peg

11. L-Phenylalanine Carboxy-Lyase, EC 4.1.1.28, 4.1.1.53
   H+ + L-phenylalanine → CO2 + 2-phenylethanamine  (cytosol)
   Genes: SAG0052_RS113035 or WP_000019267.1

Subsystem: Phenylalanine metabolism